Carnitine O-palmitoyltransferase 1, liver isoform (gene CPT1A, UniProt P50416, HMDBP00309, locus 11q13.2); also called CPT I, CPT1-L, CPTI-L, Carnitine O-palmitoyltransferase I, liver isoform, Carnitine palmitoyltransferase 1A (part 26 of 26)

Organism: Homo sapiens

Associated metabolites
TG(20:4(8Z,11Z,14Z,17Z)/16:1(9Z)/20:4(8Z,11Z,14Z,17Z)); TG(20:4(8Z,11Z,14Z,17Z)/16:1(9Z)/20:5(5Z,8Z,11Z,14Z,17Z)); TG(20:4(8Z,11Z,14Z,17Z)/16:1(9Z)/22:5(7Z,10Z,13Z,16Z,19Z)); TG(20:4(8Z,11Z,14Z,17Z)/16:1(9Z)/22:6(4Z,7Z,10Z,13Z,16Z,19Z)); TG(20:4(8Z,11Z,14Z,17Z)/16:1(9Z)/O-18:0); TG(20:4(8Z,11Z,14Z,17Z)/18:1(11Z)/20:4(8Z,11Z,14Z,17Z)); TG(20:4(8Z,11Z,14Z,17Z)/18:1(11Z)/20:5(5Z,8Z,11Z,14Z,17Z)); TG(20:4(8Z,11Z,14Z,17Z)/18:1(11Z)/22:5(7Z,10Z,13Z,16Z,19Z)); TG(20:4(8Z,11Z,14Z,17Z)/18:1(11Z)/22:6(4Z,7Z,10Z,13Z,16Z,19Z)); TG(20:4(8Z,11Z,14Z,17Z)/18:1(11Z)/O-18:0); TG(20:4(8Z,11Z,14Z,17Z)/18:1(9Z)/20:4(8Z,11Z,14Z,17Z)); TG(20:4(8Z,11Z,14Z,17Z)/18:1(9Z)/20:5(5Z,8Z,11Z,14Z,17Z)); TG(20:4(8Z,11Z,14Z,17Z)/18:1(9Z)/22:5(7Z,10Z,13Z,16Z,19Z)); TG(20:4(8Z,11Z,14Z,17Z)/18:1(9Z)/22:6(4Z,7Z,10Z,13Z,16Z,19Z)); TG(20:4(8Z,11Z,14Z,17Z)/18:1(9Z)/O-18:0); TG(20:4(8Z,11Z,14Z,17Z)/20:1(11Z)/20:4(8Z,11Z,14Z,17Z)); TG(20:4(8Z,11Z,14Z,17Z)/20:1(11Z)/20:5(5Z,8Z,11Z,14Z,17Z)); TG(20:4(8Z,11Z,14Z,17Z)/20:1(11Z)/22:5(7Z,10Z,13Z,16Z,19Z)); TG(20:4(8Z,11Z,14Z,17Z)/20:1(11Z)/22:6(4Z,7Z,10Z,13Z,16Z,19Z)); TG(20:4(8Z,11Z,14Z,17Z)/20:1(11Z)/O-18:0); TG(20:4(8Z,11Z,14Z,17Z)/20:3(5Z,8Z,11Z)/20:4(8Z,11Z,14Z,17Z)); TG(20:4(8Z,11Z,14Z,17Z)/20:3(5Z,8Z,11Z)/20:5(5Z,8Z,11Z,14Z,17Z)); TG(20:4(8Z,11Z,14Z,17Z)/20:3(5Z,8Z,11Z)/22:5(7Z,10Z,13Z,16Z,19Z)); TG(20:4(8Z,11Z,14Z,17Z)/20:3(5Z,8Z,11Z)/22:6(4Z,7Z,10Z,13Z,16Z,19Z)); TG(20:4(8Z,11Z,14Z,17Z)/20:3(5Z,8Z,11Z)/O-18:0); TG(20:4(8Z,11Z,14Z,17Z)/22:1(13Z)/20:4(8Z,11Z,14Z,17Z)); TG(20:4(8Z,11Z,14Z,17Z)/22:1(13Z)/20:5(5Z,8Z,11Z,14Z,17Z)); TG(20:4(8Z,11Z,14Z,17Z)/22:1(13Z)/22:5(7Z,10Z,13Z,16Z,19Z)); TG(20:4(8Z,11Z,14Z,17Z)/22:1(13Z)/22:6(4Z,7Z,10Z,13Z,16Z,19Z)); TG(20:4(8Z,11Z,14Z,17Z)/22:1(13Z)/O-18:0); TG(20:4(8Z,11Z,14Z,17Z)/24:1(15Z)/20:4(8Z,11Z,14Z,17Z)); TG(20:4(8Z,11Z,14Z,17Z)/24:1(15Z)/20:5(5Z,8Z,11Z,14Z,17Z)); TG(20:4(8Z,11Z,14Z,17Z)/24:1(15Z)/22:5(7Z,10Z,13Z,16Z,19Z)); TG(20:4(8Z,11Z,14Z,17Z)/24:1(15Z)/22:6(4Z,7Z,10Z,13Z,16Z,19Z)); TG(20:4(8Z,11Z,14Z,17Z)/24:1(15Z)/O-18:0); TG(20:4(8Z,11Z,14Z,17Z)/18:2(9Z,12Z)/20:4(8Z,11Z,14Z,17Z)); TG(20:4(8Z,11Z,14Z,17Z)/18:2(9Z,12Z)/20:5(5Z,8Z,11Z,14Z,17Z)); TG(20:4(8Z,11Z,14Z,17Z)/18:2(9Z,12Z)/22:5(7Z,10Z,13Z,16Z,19Z)); TG(20:4(8Z,11Z,14Z,17Z)/18:2(9Z,12Z)/22:6(4Z,7Z,10Z,13Z,16Z,19Z)); TG(20:4(8Z,11Z,14Z,17Z)/18:2(9Z,12Z)/O-18:0); TG(20:4(8Z,11Z,14Z,17Z)/18:3(6Z,9Z,12Z)/20:4(8Z,11Z,14Z,17Z)); TG(20:4(8Z,11Z,14Z,17Z)/18:3(6Z,9Z,12Z)/20:5(5Z,8Z,11Z,14Z,17Z)); TG(20:4(8Z,11Z,14Z,17Z)/18:3(6Z,9Z,12Z)/22:5(7Z,10Z,13Z,16Z,19Z)); TG(20:4(8Z,11Z,14Z,17Z)/18:3(6Z,9Z,12Z)/22:6(4Z,7Z,10Z,13Z,16Z,19Z)); TG(20:4(8Z,11Z,14Z,17Z)/18:3(6Z,9Z,12Z)/O-18:0); TG(20:4(8Z,11Z,14Z,17Z)/20:2n6/20:4(8Z,11Z,14Z,17Z)); TG(20:4(8Z,11Z,14Z,17Z)/20:2n6/20:5(5Z,8Z,11Z,14Z,17Z)); TG(20:4(8Z,11Z,14Z,17Z)/20:2n6/22:5(7Z,10Z,13Z,16Z,19Z)); TG(20:4(8Z,11Z,14Z,17Z)/20:2n6/22:6(4Z,7Z,10Z,13Z,16Z,19Z)); TG(20:4(8Z,11Z,14Z,17Z)/20:2n6/O-18:0); TG(20:4(8Z,11Z,14Z,17Z)/20:3n6/20:4(8Z,11Z,14Z,17Z)); TG(20:4(8Z,11Z,14Z,17Z)/20:3n6/20:5(5Z,8Z,11Z,14Z,17Z)); TG(20:4(8Z,11Z,14Z,17Z)/20:3n6/22:5(7Z,10Z,13Z,16Z,19Z)); TG(20:4(8Z,11Z,14Z,17Z)/20:3n6/22:6(4Z,7Z,10Z,13Z,16Z,19Z)); TG(20:4(8Z,11Z,14Z,17Z)/20:3n6/O-18:0); TG(20:4(8Z,11Z,14Z,17Z)/20:4(5Z,8Z,11Z,14Z)/20:4(8Z,11Z,14Z,17Z)); TG(20:4(8Z,11Z,14Z,17Z)/20:4(5Z,8Z,11Z,14Z)/20:5(5Z,8Z,11Z,14Z,17Z)); TG(20:4(8Z,11Z,14Z,17Z)/20:4(5Z,8Z,11Z,14Z)/22:5(7Z,10Z,13Z,16Z,19Z)); TG(20:4(8Z,11Z,14Z,17Z)/20:4(5Z,8Z,11Z,14Z)/22:6(4Z,7Z,10Z,13Z,16Z,19Z)); TG(20:4(8Z,11Z,14Z,17Z)/20:4(5Z,8Z,11Z,14Z)/O-18:0); TG(20:4(8Z,11Z,14Z,17Z)/22:2(13Z,16Z)/20:4(8Z,11Z,14Z,17Z)); TG(20:4(8Z,11Z,14Z,17Z)/22:2(13Z,16Z)/20:5(5Z,8Z,11Z,14Z,17Z)); TG(20:4(8Z,11Z,14Z,17Z)/22:2(13Z,16Z)/22:5(7Z,10Z,13Z,16Z,19Z)); TG(20:4(8Z,11Z,14Z,17Z)/22:2(13Z,16Z)/22:6(4Z,7Z,10Z,13Z,16Z,19Z)); TG(20:4(8Z,11Z,14Z,17Z)/22:2(13Z,16Z)/O-18:0); TG(20:4(8Z,11Z,14Z,17Z)/22:4(7Z,10Z,13Z,16Z)/20:4(8Z,11Z,14Z,17Z)); TG(20:4(8Z,11Z,14Z,17Z)/22:4(7Z,10Z,13Z,16Z)/20:5(5Z,8Z,11Z,14Z,17Z)); TG(20:4(8Z,11Z,14Z,17Z)/22:4(7Z,10Z,13Z,16Z)/22:5(7Z,10Z,13Z,16Z,19Z)); TG(20:4(8Z,11Z,14Z,17Z)/22:4(7Z,10Z,13Z,16Z)/22:6(4Z,7Z,10Z,13Z,16Z,19Z)); TG(20:4(8Z,11Z,14Z,17Z)/22:4(7Z,10Z,13Z,16Z)/O-18:0); TG(20:4(8Z,11Z,14Z,17Z)/22:5(4Z,7Z,10Z,13Z,16Z)/20:4(8Z,11Z,14Z,17Z)); TG(20:4(8Z,11Z,14Z,17Z)/22:5(4Z,7Z,10Z,13Z,16Z)/20:5(5Z,8Z,11Z,14Z,17Z)); TG(20:4(8Z,11Z,14Z,17Z)/22:5(4Z,7Z,10Z,13Z,16Z)/22:5(7Z,10Z,13Z,16Z,19Z)); TG(20:4(8Z,11Z,14Z,17Z)/22:5(4Z,7Z,10Z,13Z,16Z)/22:6(4Z,7Z,10Z,13Z,16Z,19Z)); TG(20:4(8Z,11Z,14Z,17Z)/22:5(4Z,7Z,10Z,13Z,16Z)/O-18:0); TG(20:4(8Z,11Z,14Z,17Z)/18:3(9Z,12Z,15Z)/20:4(8Z,11Z,14Z,17Z)); TG(20:4(8Z,11Z,14Z,17Z)/18:3(9Z,12Z,15Z)/20:5(5Z,8Z,11Z,14Z,17Z)); TG(20:4(8Z,11Z,14Z,17Z)/18:3(9Z,12Z,15Z)/22:5(7Z,10Z,13Z,16Z,19Z)); TG(20:4(8Z,11Z,14Z,17Z)/18:3(9Z,12Z,15Z)/22:6(4Z,7Z,10Z,13Z,16Z,19Z)); TG(20:4(8Z,11Z,14Z,17Z)/18:3(9Z,12Z,15Z)/O-18:0); TG(20:4(8Z,11Z,14Z,17Z)/18:4(6Z,9Z,12Z,15Z)/20:4(8Z,11Z,14Z,17Z)); TG(20:4(8Z,11Z,14Z,17Z)/18:4(6Z,9Z,12Z,15Z)/20:5(5Z,8Z,11Z,14Z,17Z)); TG(20:4(8Z,11Z,14Z,17Z)/18:4(6Z,9Z,12Z,15Z)/22:5(7Z,10Z,13Z,16Z,19Z)); TG(20:4(8Z,11Z,14Z,17Z)/18:4(6Z,9Z,12Z,15Z)/22:6(4Z,7Z,10Z,13Z,16Z,19Z)); TG(20:4(8Z,11Z,14Z,17Z)/18:4(6Z,9Z,12Z,15Z)/O-18:0); TG(20:4(8Z,11Z,14Z,17Z)/20:4(8Z,11Z,14Z,17Z)/20:4(8Z,11Z,14Z,17Z)); TG(20:4(8Z,11Z,14Z,17Z)/20:4(8Z,11Z,14Z,17Z)/20:5(5Z,8Z,11Z,14Z,17Z)); TG(20:4(8Z,11Z,14Z,17Z)/20:4(8Z,11Z,14Z,17Z)/22:5(7Z,10Z,13Z,16Z,19Z)); TG(20:4(8Z,11Z,14Z,17Z)/20:4(8Z,11Z,14Z,17Z)/22:6(4Z,7Z,10Z,13Z,16Z,19Z)); TG(20:4(8Z,11Z,14Z,17Z)/20:4(8Z,11Z,14Z,17Z)/O-18:0); TG(20:4(8Z,11Z,14Z,17Z)/20:5(5Z,8Z,11Z,14Z,17Z)/20:4(8Z,11Z,14Z,17Z)); TG(20:4(8Z,11Z,14Z,17Z)/20:5(5Z,8Z,11Z,14Z,17Z)/20:5(5Z,8Z,11Z,14Z,17Z)); TG(20:4(8Z,11Z,14Z,17Z)/20:5(5Z,8Z,11Z,14Z,17Z)/22:5(7Z,10Z,13Z,16Z,19Z)); TG(20:4(8Z,11Z,14Z,17Z)/20:5(5Z,8Z,11Z,14Z,17Z)/22:6(4Z,7Z,10Z,13Z,16Z,19Z)); TG(20:4(8Z,11Z,14Z,17Z)/20:5(5Z,8Z,11Z,14Z,17Z)/O-18:0); TG(20:4(8Z,11Z,14Z,17Z)/22:5(7Z,10Z,13Z,16Z,19Z)/20:4(8Z,11Z,14Z,17Z)); TG(20:4(8Z,11Z,14Z,17Z)/22:5(7Z,10Z,13Z,16Z,19Z)/20:5(5Z,8Z,11Z,14Z,17Z)); TG(20:4(8Z,11Z,14Z,17Z)/22:5(7Z,10Z,13Z,16Z,19Z)/22:5(7Z,10Z,13Z,16Z,19Z)); TG(20:4(8Z,11Z,14Z,17Z)/22:5(7Z,10Z,13Z,16Z,19Z)/22:6(4Z,7Z,10Z,13Z,16Z,19Z)); TG(20:4(8Z,11Z,14Z,17Z)/22:5(7Z,10Z,13Z,16Z,19Z)/O-18:0); TG(20:4(8Z,11Z,14Z,17Z)/22:6(4Z,7Z,10Z,13Z,16Z,19Z)/20:4(8Z,11Z,14Z,17Z)); TG(20:4(8Z,11Z,14Z,17Z)/22:6(4Z,7Z,10Z,13Z,16Z,19Z)/20:5(5Z,8Z,11Z,14Z,17Z)); TG(20:4(8Z,11Z,14Z,17Z)/22:6(4Z,7Z,10Z,13Z,16Z,19Z)/22:5(7Z,10Z,13Z,16Z,19Z)); TG(20:4(8Z,11Z,14Z,17Z)/22:6(4Z,7Z,10Z,13Z,16Z,19Z)/22:6(4Z,7Z,10Z,13Z,16Z,19Z)); TG(20:4(8Z,11Z,14Z,17Z)/22:6(4Z,7Z,10Z,13Z,16Z,19Z)/O-18:0); TG(20:4(8Z,11Z,14Z,17Z)/O-18:0/20:4(8Z,11Z,14Z,17Z)); TG(20:4(8Z,11Z,14Z,17Z)/O-18:0/20:5(5Z,8Z,11Z,14Z,17Z)); TG(20:4(8Z,11Z,14Z,17Z)/O-18:0/22:5(7Z,10Z,13Z,16Z,19Z)); TG(20:4(8Z,11Z,14Z,17Z)/O-18:0/22:6(4Z,7Z,10Z,13Z,16Z,19Z)); TG(20:5(5Z,8Z,11Z,14Z,17Z)/14:0/20:5(5Z,8Z,11Z,14Z,17Z)); TG(20:5(5Z,8Z,11Z,14Z,17Z)/14:0/22:5(7Z,10Z,13Z,16Z,19Z)); TG(20:5(5Z,8Z,11Z,14Z,17Z)/14:0/22:6(4Z,7Z,10Z,13Z,16Z,19Z)); TG(20:5(5Z,8Z,11Z,14Z,17Z)/14:0/O-18:0); TG(20:5(5Z,8Z,11Z,14Z,17Z)/15:0/20:5(5Z,8Z,11Z,14Z,17Z)); TG(20:5(5Z,8Z,11Z,14Z,17Z)/15:0/22:5(7Z,10Z,13Z,16Z,19Z)); TG(20:5(5Z,8Z,11Z,14Z,17Z)/15:0/22:6(4Z,7Z,10Z,13Z,16Z,19Z)); TG(20:5(5Z,8Z,11Z,14Z,17Z)/15:0/O-18:0); TG(20:5(5Z,8Z,11Z,14Z,17Z)/16:0/20:5(5Z,8Z,11Z,14Z,17Z)); TG(20:5(5Z,8Z,11Z,14Z,17Z)/16:0/22:5(7Z,10Z,13Z,16Z,19Z)); TG(20:5(5Z,8Z,11Z,14Z,17Z)/16:0/22:6(4Z,7Z,10Z,13Z,16Z,19Z)); TG(20:5(5Z,8Z,11Z,14Z,17Z)/16:0/O-18:0); TG(20:5(5Z,8Z,11Z,14Z,17Z)/18:0/20:5(5Z,8Z,11Z,14Z,17Z)); TG(20:5(5Z,8Z,11Z,14Z,17Z)/18:0/22:5(7Z,10Z,13Z,16Z,19Z)); TG(20:5(5Z,8Z,11Z,14Z,17Z)/18:0/22:6(4Z,7Z,10Z,13Z,16Z,19Z)); TG(20:5(5Z,8Z,11Z,14Z,17Z)/18:0/O-18:0); TG(20:5(5Z,8Z,11Z,14Z,17Z)/20:0/20:5(5Z,8Z,11Z,14Z,17Z)); TG(20:5(5Z,8Z,11Z,14Z,17Z)/20:0/22:5(7Z,10Z,13Z,16Z,19Z)); TG(20:5(5Z,8Z,11Z,14Z,17Z)/20:0/22:6(4Z,7Z,10Z,13Z,16Z,19Z)); TG(20:5(5Z,8Z,11Z,14Z,17Z)/20:0/O-18:0); TG(20:5(5Z,8Z,11Z,14Z,17Z)/22:0/20:5(5Z,8Z,11Z,14Z,17Z)); TG(20:5(5Z,8Z,11Z,14Z,17Z)/22:0/22:5(7Z,10Z,13Z,16Z,19Z)); TG(20:5(5Z,8Z,11Z,14Z,17Z)/22:0/22:6(4Z,7Z,10Z,13Z,16Z,19Z)); TG(20:5(5Z,8Z,11Z,14Z,17Z)/22:0/O-18:0); TG(20:5(5Z,8Z,11Z,14Z,17Z)/24:0/20:5(5Z,8Z,11Z,14Z,17Z)); TG(20:5(5Z,8Z,11Z,14Z,17Z)/24:0/22:5(7Z,10Z,13Z,16Z,19Z)); TG(20:5(5Z,8Z,11Z,14Z,17Z)/24:0/22:6(4Z,7Z,10Z,13Z,16Z,19Z)); TG(20:5(5Z,8Z,11Z,14Z,17Z)/24:0/O-18:0); TG(20:5(5Z,8Z,11Z,14Z,17Z)/14:1(9Z)/20:5(5Z,8Z,11Z,14Z,17Z)); TG(20:5(5Z,8Z,11Z,14Z,17Z)/14:1(9Z)/22:5(7Z,10Z,13Z,16Z,19Z)); TG(20:5(5Z,8Z,11Z,14Z,17Z)/14:1(9Z)/22:6(4Z,7Z,10Z,13Z,16Z,19Z)); TG(20:5(5Z,8Z,11Z,14Z,17Z)/14:1(9Z)/O-18:0); TG(20:5(5Z,8Z,11Z,14Z,17Z)/16:1(9Z)/20:5(5Z,8Z,11Z,14Z,17Z)); TG(20:5(5Z,8Z,11Z,14Z,17Z)/16:1(9Z)/22:5(7Z,10Z,13Z,16Z,19Z)); TG(20:5(5Z,8Z,11Z,14Z,17Z)/16:1(9Z)/22:6(4Z,7Z,10Z,13Z,16Z,19Z)); TG(20:5(5Z,8Z,11Z,14Z,17Z)/16:1(9Z)/O-18:0); TG(20:5(5Z,8Z,11Z,14Z,17Z)/18:1(11Z)/20:5(5Z,8Z,11Z,14Z,17Z)); TG(20:5(5Z,8Z,11Z,14Z,17Z)/18:1(11Z)/22:5(7Z,10Z,13Z,16Z,19Z)); TG(20:5(5Z,8Z,11Z,14Z,17Z)/18:1(11Z)/22:6(4Z,7Z,10Z,13Z,16Z,19Z)); TG(20:5(5Z,8Z,11Z,14Z,17Z)/18:1(11Z)/O-18:0); TG(20:5(5Z,8Z,11Z,14Z,17Z)/18:1(9Z)/O-18:0); TG(20:5(5Z,8Z,11Z,14Z,17Z)/20:1(11Z)/20:5(5Z,8Z,11Z,14Z,17Z)); TG(20:5(5Z,8Z,11Z,14Z,17Z)/20:1(11Z)/22:5(7Z,10Z,13Z,16Z,19Z)); TG(20:5(5Z,8Z,11Z,14Z,17Z)/20:1(11Z)/22:6(4Z,7Z,10Z,13Z,16Z,19Z)); TG(20:5(5Z,8Z,11Z,14Z,17Z)/20:1(11Z)/O-18:0); TG(20:5(5Z,8Z,11Z,14Z,17Z)/20:3(5Z,8Z,11Z)/20:5(5Z,8Z,11Z,14Z,17Z)); TG(20:5(5Z,8Z,11Z,14Z,17Z)/20:3(5Z,8Z,11Z)/22:5(7Z,10Z,13Z,16Z,19Z)); TG(20:5(5Z,8Z,11Z,14Z,17Z)/20:3(5Z,8Z,11Z)/22:6(4Z,7Z,10Z,13Z,16Z,19Z)); TG(20:5(5Z,8Z,11Z,14Z,17Z)/20:3(5Z,8Z,11Z)/O-18:0); TG(20:5(5Z,8Z,11Z,14Z,17Z)/22:1(13Z)/20:5(5Z,8Z,11Z,14Z,17Z)); TG(20:5(5Z,8Z,11Z,14Z,17Z)/22:1(13Z)/22:5(7Z,10Z,13Z,16Z,19Z)); TG(20:5(5Z,8Z,11Z,14Z,17Z)/22:1(13Z)/22:6(4Z,7Z,10Z,13Z,16Z,19Z)); TG(20:5(5Z,8Z,11Z,14Z,17Z)/22:1(13Z)/O-18:0); TG(20:5(5Z,8Z,11Z,14Z,17Z)/24:1(15Z)/20:5(5Z,8Z,11Z,14Z,17Z)); TG(20:5(5Z,8Z,11Z,14Z,17Z)/24:1(15Z)/22:5(7Z,10Z,13Z,16Z,19Z)); TG(20:5(5Z,8Z,11Z,14Z,17Z)/24:1(15Z)/22:6(4Z,7Z,10Z,13Z,16Z,19Z)); TG(20:5(5Z,8Z,11Z,14Z,17Z)/24:1(15Z)/O-18:0); TG(20:5(5Z,8Z,11Z,14Z,17Z)/18:2(9Z,12Z)/O-18:0); TG(20:5(5Z,8Z,11Z,14Z,17Z)/18:3(6Z,9Z,12Z)/20:5(5Z,8Z,11Z,14Z,17Z)); TG(20:5(5Z,8Z,11Z,14Z,17Z)/18:3(6Z,9Z,12Z)/22:5(7Z,10Z,13Z,16Z,19Z)); TG(20:5(5Z,8Z,11Z,14Z,17Z)/18:3(6Z,9Z,12Z)/22:6(4Z,7Z,10Z,13Z,16Z,19Z)); TG(20:5(5Z,8Z,11Z,14Z,17Z)/18:3(6Z,9Z,12Z)/O-18:0); TG(20:5(5Z,8Z,11Z,14Z,17Z)/20:2n6/20:5(5Z,8Z,11Z,14Z,17Z)); TG(20:5(5Z,8Z,11Z,14Z,17Z)/20:2n6/22:5(7Z,10Z,13Z,16Z,19Z)); TG(20:5(5Z,8Z,11Z,14Z,17Z)/20:2n6/22:6(4Z,7Z,10Z,13Z,16Z,19Z)); TG(20:5(5Z,8Z,11Z,14Z,17Z)/20:2n6/O-18:0); TG(20:5(5Z,8Z,11Z,14Z,17Z)/20:3n6/20:5(5Z,8Z,11Z,14Z,17Z)); TG(20:5(5Z,8Z,11Z,14Z,17Z)/20:3n6/22:5(7Z,10Z,13Z,16Z,19Z)); TG(20:5(5Z,8Z,11Z,14Z,17Z)/20:3n6/22:6(4Z,7Z,10Z,13Z,16Z,19Z)); TG(20:5(5Z,8Z,11Z,14Z,17Z)/20:3n6/O-18:0); TG(20:5(5Z,8Z,11Z,14Z,17Z)/20:4(5Z,8Z,11Z,14Z)/20:5(5Z,8Z,11Z,14Z,17Z)); TG(20:5(5Z,8Z,11Z,14Z,17Z)/20:4(5Z,8Z,11Z,14Z)/22:5(7Z,10Z,13Z,16Z,19Z)); TG(20:5(5Z,8Z,11Z,14Z,17Z)/20:4(5Z,8Z,11Z,14Z)/22:6(4Z,7Z,10Z,13Z,16Z,19Z)); TG(20:5(5Z,8Z,11Z,14Z,17Z)/20:4(5Z,8Z,11Z,14Z)/O-18:0); TG(20:5(5Z,8Z,11Z,14Z,17Z)/22:2(13Z,16Z)/20:5(5Z,8Z,11Z,14Z,17Z)); TG(20:5(5Z,8Z,11Z,14Z,17Z)/22:2(13Z,16Z)/22:5(7Z,10Z,13Z,16Z,19Z)); TG(20:5(5Z,8Z,11Z,14Z,17Z)/22:2(13Z,16Z)/22:6(4Z,7Z,10Z,13Z,16Z,19Z)); TG(20:5(5Z,8Z,11Z,14Z,17Z)/22:2(13Z,16Z)/O-18:0); TG(20:5(5Z,8Z,11Z,14Z,17Z)/22:4(7Z,10Z,13Z,16Z)/20:5(5Z,8Z,11Z,14Z,17Z)); TG(20:5(5Z,8Z,11Z,14Z,17Z)/22:4(7Z,10Z,13Z,16Z)/22:5(7Z,10Z,13Z,16Z,19Z)); TG(20:5(5Z,8Z,11Z,14Z,17Z)/22:4(7Z,10Z,13Z,16Z)/22:6(4Z,7Z,10Z,13Z,16Z,19Z)); TG(20:5(5Z,8Z,11Z,14Z,17Z)/22:4(7Z,10Z,13Z,16Z)/O-18:0); TG(20:5(5Z,8Z,11Z,14Z,17Z)/22:5(4Z,7Z,10Z,13Z,16Z)/20:5(5Z,8Z,11Z,14Z,17Z)); TG(20:5(5Z,8Z,11Z,14Z,17Z)/22:5(4Z,7Z,10Z,13Z,16Z)/22:5(7Z,10Z,13Z,16Z,19Z)); TG(20:5(5Z,8Z,11Z,14Z,17Z)/22:5(4Z,7Z,10Z,13Z,16Z)/22:6(4Z,7Z,10Z,13Z,16Z,19Z)); TG(20:5(5Z,8Z,11Z,14Z,17Z)/22:5(4Z,7Z,10Z,13Z,16Z)/O-18:0); TG(20:5(5Z,8Z,11Z,14Z,17Z)/18:3(9Z,12Z,15Z)/O-18:0); TG(20:5(5Z,8Z,11Z,14Z,17Z)/18:4(6Z,9Z,12Z,15Z)/20:5(5Z,8Z,11Z,14Z,17Z)); TG(20:5(5Z,8Z,11Z,14Z,17Z)/18:4(6Z,9Z,12Z,15Z)/22:5(7Z,10Z,13Z,16Z,19Z)); TG(20:5(5Z,8Z,11Z,14Z,17Z)/18:4(6Z,9Z,12Z,15Z)/22:6(4Z,7Z,10Z,13Z,16Z,19Z)); TG(20:5(5Z,8Z,11Z,14Z,17Z)/18:4(6Z,9Z,12Z,15Z)/O-18:0); TG(20:5(5Z,8Z,11Z,14Z,17Z)/20:4(8Z,11Z,14Z,17Z)/20:5(5Z,8Z,11Z,14Z,17Z)); TG(20:5(5Z,8Z,11Z,14Z,17Z)/20:4(8Z,11Z,14Z,17Z)/22:5(7Z,10Z,13Z,16Z,19Z)); TG(20:5(5Z,8Z,11Z,14Z,17Z)/20:4(8Z,11Z,14Z,17Z)/22:6(4Z,7Z,10Z,13Z,16Z,19Z)); TG(20:5(5Z,8Z,11Z,14Z,17Z)/20:4(8Z,11Z,14Z,17Z)/O-18:0); TG(20:5(5Z,8Z,11Z,14Z,17Z)/20:5(5Z,8Z,11Z,14Z,17Z)/20:5(5Z,8Z,11Z,14Z,17Z)); TG(20:5(5Z,8Z,11Z,14Z,17Z)/20:5(5Z,8Z,11Z,14Z,17Z)/22:5(7Z,10Z,13Z,16Z,19Z)); TG(20:5(5Z,8Z,11Z,14Z,17Z)/20:5(5Z,8Z,11Z,14Z,17Z)/22:6(4Z,7Z,10Z,13Z,16Z,19Z)); TG(20:5(5Z,8Z,11Z,14Z,17Z)/20:5(5Z,8Z,11Z,14Z,17Z)/O-18:0); TG(20:5(5Z,8Z,11Z,14Z,17Z)/22:5(7Z,10Z,13Z,16Z,19Z)/20:5(5Z,8Z,11Z,14Z,17Z)); TG(20:5(5Z,8Z,11Z,14Z,17Z)/22:5(7Z,10Z,13Z,16Z,19Z)/22:5(7Z,10Z,13Z,16Z,19Z)); TG(20:5(5Z,8Z,11Z,14Z,17Z)/22:5(7Z,10Z,13Z,16Z,19Z)/22:6(4Z,7Z,10Z,13Z,16Z,19Z)); TG(20:5(5Z,8Z,11Z,14Z,17Z)/22:5(7Z,10Z,13Z,16Z,19Z)/O-18:0); TG(20:5(5Z,8Z,11Z,14Z,17Z)/22:6(4Z,7Z,10Z,13Z,16Z,19Z)/20:5(5Z,8Z,11Z,14Z,17Z)); TG(20:5(5Z,8Z,11Z,14Z,17Z)/22:6(4Z,7Z,10Z,13Z,16Z,19Z)/22:5(7Z,10Z,13Z,16Z,19Z)); TG(20:5(5Z,8Z,11Z,14Z,17Z)/22:6(4Z,7Z,10Z,13Z,16Z,19Z)/22:6(4Z,7Z,10Z,13Z,16Z,19Z)); TG(20:5(5Z,8Z,11Z,14Z,17Z)/22:6(4Z,7Z,10Z,13Z,16Z,19Z)/O-18:0); TG(20:5(5Z,8Z,11Z,14Z,17Z)/O-18:0/20:5(5Z,8Z,11Z,14Z,17Z)); TG(20:5(5Z,8Z,11Z,14Z,17Z)/O-18:0/22:5(7Z,10Z,13Z,16Z,19Z)); TG(20:5(5Z,8Z,11Z,14Z,17Z)/O-18:0/22:6(4Z,7Z,10Z,13Z,16Z,19Z)); TG(22:5(7Z,10Z,13Z,16Z,19Z)/14:0/22:5(7Z,10Z,13Z,16Z,19Z)); TG(22:5(7Z,10Z,13Z,16Z,19Z)/14:0/22:6(4Z,7Z,10Z,13Z,16Z,19Z)); TG(22:5(7Z,10Z,13Z,16Z,19Z)/14:0/O-18:0); TG(22:5(7Z,10Z,13Z,16Z,19Z)/15:0/22:5(7Z,10Z,13Z,16Z,19Z)); TG(22:5(7Z,10Z,13Z,16Z,19Z)/15:0/22:6(4Z,7Z,10Z,13Z,16Z,19Z)); TG(22:5(7Z,10Z,13Z,16Z,19Z)/15:0/O-18:0); TG(22:5(7Z,10Z,13Z,16Z,19Z)/16:0/O-18:0); TG(22:5(7Z,10Z,13Z,16Z,19Z)/18:0/22:5(7Z,10Z,13Z,16Z,19Z)); TG(22:5(7Z,10Z,13Z,16Z,19Z)/18:0/22:6(4Z,7Z,10Z,13Z,16Z,19Z)); TG(22:5(7Z,10Z,13Z,16Z,19Z)/18:0/O-18:0); TG(22:5(7Z,10Z,13Z,16Z,19Z)/20:0/22:5(7Z,10Z,13Z,16Z,19Z)); TG(22:5(7Z,10Z,13Z,16Z,19Z)/20:0/22:6(4Z,7Z,10Z,13Z,16Z,19Z)); TG(22:5(7Z,10Z,13Z,16Z,19Z)/20:0/O-18:0); TG(22:5(7Z,10Z,13Z,16Z,19Z)/22:0/22:5(7Z,10Z,13Z,16Z,19Z)); TG(22:5(7Z,10Z,13Z,16Z,19Z)/22:0/22:6(4Z,7Z,10Z,13Z,16Z,19Z)); TG(22:5(7Z,10Z,13Z,16Z,19Z)/22:0/O-18:0); TG(22:5(7Z,10Z,13Z,16Z,19Z)/24:0/22:5(7Z,10Z,13Z,16Z,19Z)); TG(22:5(7Z,10Z,13Z,16Z,19Z)/24:0/22:6(4Z,7Z,10Z,13Z,16Z,19Z)); TG(22:5(7Z,10Z,13Z,16Z,19Z)/24:0/O-18:0); TG(22:5(7Z,10Z,13Z,16Z,19Z)/14:1(9Z)/22:5(7Z,10Z,13Z,16Z,19Z)); TG(22:5(7Z,10Z,13Z,16Z,19Z)/14:1(9Z)/22:6(4Z,7Z,10Z,13Z,16Z,19Z)); TG(22:5(7Z,10Z,13Z,16Z,19Z)/14:1(9Z)/O-18:0); TG(22:5(7Z,10Z,13Z,16Z,19Z)/16:1(9Z)/22:5(7Z,10Z,13Z,16Z,19Z)); TG(22:5(7Z,10Z,13Z,16Z,19Z)/16:1(9Z)/22:6(4Z,7Z,10Z,13Z,16Z,19Z)); TG(22:5(7Z,10Z,13Z,16Z,19Z)/16:1(9Z)/O-18:0); TG(22:5(7Z,10Z,13Z,16Z,19Z)/18:1(11Z)/22:5(7Z,10Z,13Z,16Z,19Z)); TG(22:5(7Z,10Z,13Z,16Z,19Z)/18:1(11Z)/22:6(4Z,7Z,10Z,13Z,16Z,19Z)); TG(22:5(7Z,10Z,13Z,16Z,19Z)/18:1(11Z)/O-18:0); TG(22:5(7Z,10Z,13Z,16Z,19Z)/18:1(9Z)/O-18:0); TG(22:5(7Z,10Z,13Z,16Z,19Z)/20:1(11Z)/22:5(7Z,10Z,13Z,16Z,19Z)); TG(22:5(7Z,10Z,13Z,16Z,19Z)/20:1(11Z)/22:6(4Z,7Z,10Z,13Z,16Z,19Z)); TG(22:5(7Z,10Z,13Z,16Z,19Z)/20:1(11Z)/O-18:0); TG(22:5(7Z,10Z,13Z,16Z,19Z)/20:3(5Z,8Z,11Z)/22:5(7Z,10Z,13Z,16Z,19Z)); TG(22:5(7Z,10Z,13Z,16Z,19Z)/20:3(5Z,8Z,11Z)/22:6(4Z,7Z,10Z,13Z,16Z,19Z)); TG(22:5(7Z,10Z,13Z,16Z,19Z)/20:3(5Z,8Z,11Z)/O-18:0); TG(22:5(7Z,10Z,13Z,16Z,19Z)/22:1(13Z)/22:5(7Z,10Z,13Z,16Z,19Z)); TG(22:5(7Z,10Z,13Z,16Z,19Z)/22:1(13Z)/22:6(4Z,7Z,10Z,13Z,16Z,19Z)); TG(22:5(7Z,10Z,13Z,16Z,19Z)/22:1(13Z)/O-18:0); TG(22:5(7Z,10Z,13Z,16Z,19Z)/24:1(15Z)/22:5(7Z,10Z,13Z,16Z,19Z)); TG(22:5(7Z,10Z,13Z,16Z,19Z)/24:1(15Z)/22:6(4Z,7Z,10Z,13Z,16Z,19Z)); TG(22:5(7Z,10Z,13Z,16Z,19Z)/24:1(15Z)/O-18:0); TG(22:5(7Z,10Z,13Z,16Z,19Z)/18:2(9Z,12Z)/O-18:0); TG(22:5(7Z,10Z,13Z,16Z,19Z)/18:3(6Z,9Z,12Z)/22:5(7Z,10Z,13Z,16Z,19Z)); TG(22:5(7Z,10Z,13Z,16Z,19Z)/18:3(6Z,9Z,12Z)/22:6(4Z,7Z,10Z,13Z,16Z,19Z)); TG(22:5(7Z,10Z,13Z,16Z,19Z)/18:3(6Z,9Z,12Z)/O-18:0); TG(22:5(7Z,10Z,13Z,16Z,19Z)/20:2n6/22:5(7Z,10Z,13Z,16Z,19Z)); TG(22:5(7Z,10Z,13Z,16Z,19Z)/20:2n6/22:6(4Z,7Z,10Z,13Z,16Z,19Z)); TG(22:5(7Z,10Z,13Z,16Z,19Z)/20:2n6/O-18:0); TG(22:5(7Z,10Z,13Z,16Z,19Z)/20:3n6/22:5(7Z,10Z,13Z,16Z,19Z)); TG(22:5(7Z,10Z,13Z,16Z,19Z)/20:3n6/22:6(4Z,7Z,10Z,13Z,16Z,19Z)); TG(22:5(7Z,10Z,13Z,16Z,19Z)/20:3n6/O-18:0); TG(22:5(7Z,10Z,13Z,16Z,19Z)/20:4(5Z,8Z,11Z,14Z)/O-18:0); TG(22:5(7Z,10Z,13Z,16Z,19Z)/22:2(13Z,16Z)/22:5(7Z,10Z,13Z,16Z,19Z)); TG(22:5(7Z,10Z,13Z,16Z,19Z)/22:2(13Z,16Z)/22:6(4Z,7Z,10Z,13Z,16Z,19Z)); TG(22:5(7Z,10Z,13Z,16Z,19Z)/22:2(13Z,16Z)/O-18:0); TG(22:5(7Z,10Z,13Z,16Z,19Z)/22:4(7Z,10Z,13Z,16Z)/22:5(7Z,10Z,13Z,16Z,19Z)); TG(22:5(7Z,10Z,13Z,16Z,19Z)/22:4(7Z,10Z,13Z,16Z)/22:6(4Z,7Z,10Z,13Z,16Z,19Z)); TG(22:5(7Z,10Z,13Z,16Z,19Z)/22:4(7Z,10Z,13Z,16Z)/O-18:0); TG(22:5(7Z,10Z,13Z,16Z,19Z)/22:5(4Z,7Z,10Z,13Z,16Z)/22:5(7Z,10Z,13Z,16Z,19Z)); TG(22:5(7Z,10Z,13Z,16Z,19Z)/22:5(4Z,7Z,10Z,13Z,16Z)/22:6(4Z,7Z,10Z,13Z,16Z,19Z)); TG(22:5(7Z,10Z,13Z,16Z,19Z)/22:5(4Z,7Z,10Z,13Z,16Z)/O-18:0); TG(22:5(7Z,10Z,13Z,16Z,19Z)/18:3(9Z,12Z,15Z)/O-18:0); TG(22:5(7Z,10Z,13Z,16Z,19Z)/18:4(6Z,9Z,12Z,15Z)/22:5(7Z,10Z,13Z,16Z,19Z)); TG(22:5(7Z,10Z,13Z,16Z,19Z)/18:4(6Z,9Z,12Z,15Z)/22:6(4Z,7Z,10Z,13Z,16Z,19Z)); TG(22:5(7Z,10Z,13Z,16Z,19Z)/18:4(6Z,9Z,12Z,15Z)/O-18:0); TG(22:5(7Z,10Z,13Z,16Z,19Z)/20:4(8Z,11Z,14Z,17Z)/22:5(7Z,10Z,13Z,16Z,19Z)); TG(22:5(7Z,10Z,13Z,16Z,19Z)/20:4(8Z,11Z,14Z,17Z)/22:6(4Z,7Z,10Z,13Z,16Z,19Z)); TG(22:5(7Z,10Z,13Z,16Z,19Z)/20:4(8Z,11Z,14Z,17Z)/O-18:0); TG(22:5(7Z,10Z,13Z,16Z,19Z)/20:5(5Z,8Z,11Z,14Z,17Z)/O-18:0); TG(22:5(7Z,10Z,13Z,16Z,19Z)/22:5(7Z,10Z,13Z,16Z,19Z)/22:5(7Z,10Z,13Z,16Z,19Z)); TG(22:5(7Z,10Z,13Z,16Z,19Z)/22:5(7Z,10Z,13Z,16Z,19Z)/O-18:0); TG(22:5(7Z,10Z,13Z,16Z,19Z)/22:6(4Z,7Z,10Z,13Z,16Z,19Z)/22:5(7Z,10Z,13Z,16Z,19Z)); TG(22:5(7Z,10Z,13Z,16Z,19Z)/22:6(4Z,7Z,10Z,13Z,16Z,19Z)/22:6(4Z,7Z,10Z,13Z,16Z,19Z)); TG(22:5(7Z,10Z,13Z,16Z,19Z)/22:6(4Z,7Z,10Z,13Z,16Z,19Z)/O-18:0); TG(22:5(7Z,10Z,13Z,16Z,19Z)/O-18:0/22:5(7Z,10Z,13Z,16Z,19Z)); TG(22:5(7Z,10Z,13Z,16Z,19Z)/O-18:0/22:6(4Z,7Z,10Z,13Z,16Z,19Z)); TG(22:6(4Z,7Z,10Z,13Z,16Z,19Z)/14:0/22:6(4Z,7Z,10Z,13Z,16Z,19Z)); TG(22:6(4Z,7Z,10Z,13Z,16Z,19Z)/14:0/O-18:0); TG(22:6(4Z,7Z,10Z,13Z,16Z,19Z)/15:0/22:6(4Z,7Z,10Z,13Z,16Z,19Z)); TG(22:6(4Z,7Z,10Z,13Z,16Z,19Z)/15:0/O-18:0); TG(22:6(4Z,7Z,10Z,13Z,16Z,19Z)/16:0/22:6(4Z,7Z,10Z,13Z,16Z,19Z)); TG(22:6(4Z,7Z,10Z,13Z,16Z,19Z)/16:0/O-18:0); TG(22:6(4Z,7Z,10Z,13Z,16Z,19Z)/18:0/O-18:0); TG(22:6(4Z,7Z,10Z,13Z,16Z,19Z)/20:0/22:6(4Z,7Z,10Z,13Z,16Z,19Z)); TG(22:6(4Z,7Z,10Z,13Z,16Z,19Z)/20:0/O-18:0); TG(22:6(4Z,7Z,10Z,13Z,16Z,19Z)/22:0/22:6(4Z,7Z,10Z,13Z,16Z,19Z)); TG(22:6(4Z,7Z,10Z,13Z,16Z,19Z)/22:0/O-18:0); TG(22:6(4Z,7Z,10Z,13Z,16Z,19Z)/24:0/22:6(4Z,7Z,10Z,13Z,16Z,19Z)); TG(22:6(4Z,7Z,10Z,13Z,16Z,19Z)/24:0/O-18:0); TG(22:6(4Z,7Z,10Z,13Z,16Z,19Z)/14:1(9Z)/22:6(4Z,7Z,10Z,13Z,16Z,19Z)); TG(22:6(4Z,7Z,10Z,13Z,16Z,19Z)/14:1(9Z)/O-18:0); TG(22:6(4Z,7Z,10Z,13Z,16Z,19Z)/16:1(9Z)/O-18:0); TG(22:6(4Z,7Z,10Z,13Z,16Z,19Z)/18:1(11Z)/22:6(4Z,7Z,10Z,13Z,16Z,19Z)); TG(22:6(4Z,7Z,10Z,13Z,16Z,19Z)/18:1(11Z)/O-18:0); TG(22:6(4Z,7Z,10Z,13Z,16Z,19Z)/18:1(9Z)/22:6(4Z,7Z,10Z,13Z,16Z,19Z)); TG(22:6(4Z,7Z,10Z,13Z,16Z,19Z)/18:1(9Z)/O-18:0); TG(22:6(4Z,7Z,10Z,13Z,16Z,19Z)/20:1(11Z)/22:6(4Z,7Z,10Z,13Z,16Z,19Z)); TG(22:6(4Z,7Z,10Z,13Z,16Z,19Z)/20:1(11Z)/O-18:0); TG(22:6(4Z,7Z,10Z,13Z,16Z,19Z)/20:3(5Z,8Z,11Z)/22:6(4Z,7Z,10Z,13Z,16Z,19Z)); TG(22:6(4Z,7Z,10Z,13Z,16Z,19Z)/20:3(5Z,8Z,11Z)/O-18:0); TG(22:6(4Z,7Z,10Z,13Z,16Z,19Z)/22:1(13Z)/22:6(4Z,7Z,10Z,13Z,16Z,19Z)); TG(22:6(4Z,7Z,10Z,13Z,16Z,19Z)/22:1(13Z)/O-18:0); TG(22:6(4Z,7Z,10Z,13Z,16Z,19Z)/24:1(15Z)/22:6(4Z,7Z,10Z,13Z,16Z,19Z)); TG(22:6(4Z,7Z,10Z,13Z,16Z,19Z)/24:1(15Z)/O-18:0); TG(22:6(4Z,7Z,10Z,13Z,16Z,19Z)/18:2(9Z,12Z)/O-18:0); TG(22:6(4Z,7Z,10Z,13Z,16Z,19Z)/18:3(6Z,9Z,12Z)/22:6(4Z,7Z,10Z,13Z,16Z,19Z)); TG(22:6(4Z,7Z,10Z,13Z,16Z,19Z)/18:3(6Z,9Z,12Z)/O-18:0); TG(22:6(4Z,7Z,10Z,13Z,16Z,19Z)/20:2n6/22:6(4Z,7Z,10Z,13Z,16Z,19Z)); TG(22:6(4Z,7Z,10Z,13Z,16Z,19Z)/20:2n6/O-18:0); TG(22:6(4Z,7Z,10Z,13Z,16Z,19Z)/20:3n6/22:6(4Z,7Z,10Z,13Z,16Z,19Z)); TG(22:6(4Z,7Z,10Z,13Z,16Z,19Z)/20:3n6/O-18:0); TG(22:6(4Z,7Z,10Z,13Z,16Z,19Z)/20:4(5Z,8Z,11Z,14Z)/O-18:0); TG(22:6(4Z,7Z,10Z,13Z,16Z,19Z)/22:2(13Z,16Z)/22:6(4Z,7Z,10Z,13Z,16Z,19Z)); TG(22:6(4Z,7Z,10Z,13Z,16Z,19Z)/22:2(13Z,16Z)/O-18:0); TG(22:6(4Z,7Z,10Z,13Z,16Z,19Z)/22:4(7Z,10Z,13Z,16Z)/22:6(4Z,7Z,10Z,13Z,16Z,19Z)); TG(22:6(4Z,7Z,10Z,13Z,16Z,19Z)/22:4(7Z,10Z,13Z,16Z)/O-18:0); TG(22:6(4Z,7Z,10Z,13Z,16Z,19Z)/22:5(4Z,7Z,10Z,13Z,16Z)/22:6(4Z,7Z,10Z,13Z,16Z,19Z)); TG(22:6(4Z,7Z,10Z,13Z,16Z,19Z)/22:5(4Z,7Z,10Z,13Z,16Z)/O-18:0); TG(22:6(4Z,7Z,10Z,13Z,16Z,19Z)/18:3(9Z,12Z,15Z)/O-18:0); TG(22:6(4Z,7Z,10Z,13Z,16Z,19Z)/18:4(6Z,9Z,12Z,15Z)/22:6(4Z,7Z,10Z,13Z,16Z,19Z)); TG(22:6(4Z,7Z,10Z,13Z,16Z,19Z)/18:4(6Z,9Z,12Z,15Z)/O-18:0); TG(22:6(4Z,7Z,10Z,13Z,16Z,19Z)/20:4(8Z,11Z,14Z,17Z)/22:6(4Z,7Z,10Z,13Z,16Z,19Z)); TG(22:6(4Z,7Z,10Z,13Z,16Z,19Z)/20:4(8Z,11Z,14Z,17Z)/O-18:0); TG(22:6(4Z,7Z,10Z,13Z,16Z,19Z)/20:5(5Z,8Z,11Z,14Z,17Z)/O-18:0); TG(22:6(4Z,7Z,10Z,13Z,16Z,19Z)/22:5(7Z,10Z,13Z,16Z,19Z)/O-18:0); TG(22:6(4Z,7Z,10Z,13Z,16Z,19Z)/22:6(4Z,7Z,10Z,13Z,16Z,19Z)/O-18:0); TG(22:6(4Z,7Z,10Z,13Z,16Z,19Z)/O-18:0/22:6(4Z,7Z,10Z,13Z,16Z,19Z))

Gene Ontology
Biological process: response to drug; long-chain fatty acid metabolic process; glucose metabolic process; fatty acid beta-oxidation; regulation of fatty acid oxidation; carnitine shuttle; response to organic cyclic compound; protein homooligomerization; triglyceride metabolic process; regulation of insulin secretion; positive regulation of fatty acid beta-oxidation; eating behavior; carnitine metabolic process
Cellular component: integral to mitochondrial outer membrane; mitochondrial inner membrane
Function: catalytic activity; transferase activity; transferase activity, transferring acyl groups; transferase activity, transferring acyl groups other than amino-acyl groups; acyltransferase activity
Molecular function: carnitine O-palmitoyltransferase activity

References
PMID 15489334, PMID 7892212, PMID 12189492, PMID 14711372, PMID 9691089, PMID 11441142, PMID 11350182, PMID 12111367, PMID 14517221, PMID 15669684, PMID 15110323